# Biotin metabolism - Escherichia coli O150:H5 SE15 (commensal)
KEGG pathway ese00780
Organism: Escherichia coli O150:H5 SE15 (commensal) (Prokaryotes > Bacteria > Enterobacteria > Escherichia)
The steps and any description are KEGG's general ones. This genome's genes are matched to them by orthology.
Class: Metabolism > Metabolism of cofactors and vitamins

Pimeloyl-ACP biosynthesis, BioC-BioH pathway, malonyl-ACP => pimeloyl-ACP (module M00572, complete in this genome):
1) Malonyl-[acyl-carrier protein] => Malonyl-[acp] methyl ester. S-Adenosyl-L-methionine + Malonyl-[acyl-carrier protein] <=> S-Adenosyl-L-homocysteine + Malonyl-[acp] methyl ester (R09543, EC 2.1.1.197). Catalysed by malonyl-CoA O-methyltransferase: ECSF_0703.
2) Malonyl-[acp] methyl ester => 3-Ketoglutaryl-[acp] methyl ester. Malonyl-[acp] methyl ester + Malonyl-[acyl-carrier protein] <=> 3-Ketoglutaryl-[acp] methyl ester + CO2 + Acyl-carrier protein (R10115, EC 2.3.1.179, 2.3.1.41). Catalysed by 3-oxoacyl-[acyl-carrier-protein] synthase I: ECSF_2200; 3-oxoacyl-[acyl-carrier-protein] synthase II: ECSF_0994.
3) 3-Ketoglutaryl-[acp] methyl ester => 3-Hydroxyglutaryl-[acp] methyl ester. 3-Ketoglutaryl-[acp] methyl ester + NADPH + H+ <=> 3-Hydroxyglutaryl-[acp] methyl ester + NADP+ (R10116, EC 1.1.1.100). Catalysed by 3-oxoacyl-[acyl-carrier protein] reductase: ECSF_0992.
4) 3-Hydroxyglutaryl-[acp] methyl ester => Enoylglutaryl-[acp] methyl ester. 3-Hydroxyglutaryl-[acp] methyl ester <=> Enoylglutaryl-[acp] methyl ester + H2O (R10117, EC 4.2.1.59). Catalysed by 3-hydroxyacyl-[acyl-carrier-protein] dehydratase: ECSF_0195.
5) Enoylglutaryl-[acp] methyl ester => Glutaryl-[acp] methyl ester. Enoylglutaryl-[acp] methyl ester + NADPH + H+ <=> Glutaryl-[acp] methyl ester + NADP+ (R10118, EC 1.3.1.10). Catalysed by enoyl-[acyl-carrier protein] reductase I: ECSF_1272.
6) Glutaryl-[acp] methyl ester => 3-Ketopimeloyl-[acp] methyl ester. Glutaryl-[acp] methyl ester + Malonyl-[acyl-carrier protein] <=> 3-Ketopimeloyl-[acp] methyl ester + CO2 + Acyl-carrier protein (R10119, EC 2.3.1.179, 2.3.1.41). Catalysed by 3-oxoacyl-[acyl-carrier-protein] synthase I: ECSF_2200; 3-oxoacyl-[acyl-carrier-protein] synthase II: ECSF_0994.
7) 3-Ketopimeloyl-[acp] methyl ester => 3-Hydroxypimeloyl-[acp] methyl ester. 3-Ketopimeloyl-[acp] methyl ester + NADPH + H+ <=> 3-Hydroxypimeloyl-[acp] methyl ester + NADP+ (R10120, EC 1.1.1.100). Catalysed by 3-oxoacyl-[acyl-carrier protein] reductase: ECSF_0992.
8) 3-Hydroxypimeloyl-[acp] methyl ester => Enoylpimeloyl-[acp] methyl ester. 3-Hydroxypimeloyl-[acp] methyl ester <=> Enoylpimeloyl-[acp] methyl ester + H2O (R10121, EC 4.2.1.59). Catalysed by 3-hydroxyacyl-[acyl-carrier-protein] dehydratase: ECSF_0195.
9) Enoylpimeloyl-[acp] methyl ester => Pimeloyl-[acyl-carrier protein] methyl ester. Enoylpimeloyl-[acp] methyl ester + NADPH + H+ <=> Pimeloyl-[acyl-carrier protein] methyl ester + NADP+ (R10122, EC 1.3.1.10). Catalysed by enoyl-[acyl-carrier protein] reductase I: ECSF_1272.
10) Pimeloyl-[acyl-carrier protein] methyl ester => Pimeloyl-[acyl-carrier protein]. Pimeloyl-[acyl-carrier protein] methyl ester + H2O <=> Pimeloyl-[acyl-carrier protein] + Methanol (R09725, EC 3.1.1.85). Catalysed by pimeloyl-[acyl-carrier protein] methyl ester esterase: ECSF_3234.

Biotin biosynthesis, pimeloyl-ACP/CoA => biotin (module M00123, complete in this genome):
1) Pimeloyl-[acyl-carrier protein] => 8-Amino-7-oxononanoate. Pimeloyl-[acyl-carrier protein] + L-Alanine <=> 8-Amino-7-oxononanoate + Acyl-carrier protein + CO2 (R10124, EC 2.3.1.47). Catalysed by 8-amino-7-oxononanoate synthase: ECSF_0702, ECSF_2809.
2) New starting compound: Pimeloyl-CoA => 8-Amino-7-oxononanoate. Pimeloyl-CoA + L-Alanine <=> 8-Amino-7-oxononanoate + CoA + CO2 (R03210, EC 2.3.1.47). Catalysed by 8-amino-7-oxononanoate synthase: ECSF_0702, ECSF_2809.
3) 8-Amino-7-oxononanoate => 7,8-Diaminononanoate. S-Adenosyl-L-methionine + 8-Amino-7-oxononanoate <=> S-Adenosyl-4-methylthio-2-oxobutanoate + 7,8-Diaminononanoate (R03231, EC 2.6.1.62). Catalysed by adenosylmethionine---8-amino-7-oxononanoate aminotransferase: ECSF_0700.
4) 7,8-Diaminononanoate => Dethiobiotin. ATP + 7,8-Diaminononanoate + CO2 <=> ADP + Orthophosphate + Dethiobiotin (R03182, EC 6.3.3.3). Catalysed by dethiobiotin synthetase: ECSF_0704, ECSF_1453.
5) Dethiobiotin => Biotin. Dethiobiotin + Sulfur donor + 2 S-Adenosyl-L-methionine + 2 e- + 2 H+ <=> Biotin + 2 L-Methionine + 2 5'-Deoxyadenosine (R01078, EC 2.8.1.6). Catalysed by biotin synthase: ECSF_0701.

Further reactions:
* 8-Amino-7-(carboxyamino)nonanoate => Dethiobiotin. 8-Amino-7-(carboxyamino)nonanoate + ATP <=> Dethiobiotin + ADP + Orthophosphate (R12934, EC 6.3.3.3). Catalysed by dethiobiotin synthetase: ECSF_0704, ECSF_1453.
* Biotin => Biotinyl-5'-AMP. ATP + Biotin <=> Diphosphate + Biotinyl-5'-AMP (R01074, EC 6.3.4.15). Catalysed by BirA family transcriptional regulator, biotin operon repressor / biotin---[acetyl-CoA-carboxylase] ligase: ECSF_3832.
* Biotinyl-5'-AMP => Holo-[carboxylase]. Biotinyl-5'-AMP + Apo-[carboxylase] <=> AMP + Holo-[carboxylase] (R05145, EC 6.3.4.15). Catalysed by BirA family transcriptional regulator, biotin operon repressor / biotin---[acetyl-CoA-carboxylase] ligase: ECSF_3832.
* Biotin sulfoxide => Biotin. Biotin sulfoxide + NADPH + H+ <=> Biotin + NADP+ + H2O (R10127, EC 1.-.-.-). Catalysed by biotin/methionine sulfoxide reductase: ECSF_3386.

Modules complete in this genome:
* Biotin biosynthesis, pimeloyl-ACP/CoA => biotin (M00123)
* Pimeloyl-ACP biosynthesis, BioC-BioH pathway, malonyl-ACP => pimeloyl-ACP (M00572)
